colupulone and cohumulone biosynthesis in an organism or community that the file does not name
Subsystem of Methanothermobacter_A_sp_ (MetabioinfomicsLab/Sanguineti_2025_code), a genome-scale metabolic model of an organism or community that the file does not name. It holds 3 reactions and 2 genes.

reaction | equation | compartment | EC | gene rule | PMID
Acetate:CoA ligase (AMP-forming) | ATP + CoA + Acetate → H+ + PPi + AMP + Acetyl-CoA | cytosol | 6.2.1.1 | mca_mca_bin_63425_contig_128959_365_2260 or mca_mca_bin_63425_contig_86160_1306_2970 | -
ATP:acetate adenylyltransferase | ATP + Acetate → PPi + Acetyl adenylate | cytosol | 6.2.1.1 | mca_mca_bin_63425_contig_128959_365_2260 or mca_mca_bin_63425_contig_86160_1306_2970 | -
acetyl adenylate:CoA acetyltransferase | CoA + Acetyl adenylate → H+ + AMP + Acetyl-CoA | cytosol | 6.2.1.1 | mca_mca_bin_63425_contig_128959_365_2260 or mca_mca_bin_63425_contig_86160_1306_2970 | -

Genes: mca_mca_bin_63425_contig_128959_365_2260, mca_mca_bin_63425_contig_86160_1306_2970